One subsystem of Gut microbiome atlas model msp_0330, a genome-scale metabolic model of Firmicutes bacterium CAG:534 (metagenomic species pangenome msp_0330): 3 reactions.
The model file names no subsystems; reactions are grouped by the subsystem or pathway that their identifiers have in BiGG, VMH, KEGG or MetaCyc, so a group may be only a fragment of its pathway.

1. rxn07804, EC 1.-.-.-
   2 NADPH + 2 H+ + Trinitrotoluene => H2O + 2 NADP + 4-Hydroxylamino-2,6-dinitrotoluene  (cytosol)

2. rxn07807, EC 1.-.-.-
   2 NADH + 2 H+ + Trinitrotoluene => H2O + 2 NAD + 4-Hydroxylamino-2,6-dinitrotoluene  (cytosol)

3. rxn07832, EC 1.-.-.-
   2 NADH + 2 H+ + Trinitrotoluene <=> H2O + 2 NAD + 2-Hydroxylamino-4,6-dinitrotoluene  (cytosol)

Subsystem: Nitrotoluene degradation